One subsystem of AGORA2 Helicobacter pylori SJM180, a genome-scale metabolic model of Helicobacter pylori SJM180, version 2.01: 11 reactions and 6 genes.
Reactions are grouped by the subsystem they have in other AGORA2 strains.

reaction | equation | compartment | EC | gene rule | PMID
adenylsuccinate lyase | N6-(1,2-Dicarboxyethyl)-AMP <-> AMP + Fumarate | cytoplasm | 4.3.2.2 | HPSJM_RS05310 or WP_000893878.1 or WP_000893878.1 or HPSJM_RS05310 | -
adenylosuccinate lyase | (S)-2-[5-Amino-1-(5-phospho-D-ribosyl)imidazole-4-carboxamido]succinate <-> 5-Amino-1-(5-Phospho-D-ribosyl)imidazole-4-carboxamide + Fumarate | cytoplasm | 4.3.2.2 | HPSJM_RS05310 or WP_000893878.1 or HPSJM_RS05310 or WP_000893878.1 | -
Phosphoribosylaminoimidazolecarboxamide Formyltransferase | 10-Formyltetrahydrofolate + 5-Amino-1-(5-Phospho-D-ribosyl)imidazole-4-carboxamide <-> 5-Formamido-1-(5-phospho-D-ribosyl)imidazole-4-carboxamide + 5,6,7,8-Tetrahydrofolate | cytoplasm | 2.1.2.3 | - | -
IMP Cyclohydrolase | Water + IMP <-> 5-Formamido-1-(5-phospho-D-ribosyl)imidazole-4-carboxamide | cytoplasm | 2.1.2.3, 3.5.4.10 | - | -
Glutamine Phosphoribosyldiphosphate Amidotransferase | L-glutamine + Water + 5-Phospho-alpha-D-ribose 1-diphosphate -> L-glutamate + Diphosphate + 5-Phospho-beta-D-ribosylamine | cytoplasm | 2.4.2.14 | HPSJM_RS06215 or WP_000658949.1 | -
phosphoribosylglycinamide synthetase | ATP + Glycine + 5-Phospho-beta-D-ribosylamine -> ADP + N1-(5-Phospho-D-ribosyl)glycinamide + proton + hydrogenphosphate | cytoplasm | 6.3.4.13 | 765962.4.1215.peg | -
phosphoribosylglycinamide formyltransferase, irreversible | 10-Formyltetrahydrofolate + N1-(5-Phospho-D-ribosyl)glycinamide -> N2-Formyl-N1-(5-phospho-D-ribosyl)glycinamide + proton + 5,6,7,8-Tetrahydrofolate | cytoplasm | 2.1.2.2 | - | -
Phosphoribosylformylglycinamidine Synthase | ATP + N2-Formyl-N1-(5-phospho-D-ribosyl)glycinamide + L-glutamine + Water -> ADP + 2-(Formamido)-N1-(5-phospho-D-ribosyl)acetamidine + L-glutamate + proton + hydrogenphosphate | cytoplasm | 6.3.5.3 | - | -
phosphoribosylaminoimidazole synthase | ATP + 2-(Formamido)-N1-(5-phospho-D-ribosyl)acetamidine -> ADP + 5-amino-1-(5-phospho-D-ribosyl)imidazole + 2 proton + hydrogenphosphate | cytoplasm | 6.3.3.1 | 765962.4.1099_11.peg | -
Phosphoribosylaminoimidazole carboxylase | 5-amino-1-(5-phospho-D-ribosyl)imidazole + ATP + Bicarbonate -> 5-amino-1-(5-phospho-D-ribosyl)imidazole-4-carboxylate + ADP + proton + hydrogenphosphate | cytoplasm | 4.1.1.21 | - | -
phosphoribosylaminoimidazolesuccinocarboxamide synthase | 5-amino-1-(5-phospho-D-ribosyl)imidazole-4-carboxylate + L-aspartate + ATP -> (S)-2-[5-Amino-1-(5-phospho-D-ribosyl)imidazole-4-carboxamido]succinate + ADP + proton + hydrogenphosphate | cytoplasm | 6.3.2.6 | - | -

Genes: HPSJM_RS05310, WP_000893878.1, HPSJM_RS06215, WP_000658949.1, 765962.4.1215.peg, 765962.4.1099_11.peg

Subsystem: Purine synthesis